Pathway: Metabolic pathways - Hymenobacter sp. DG25B (part 3 of 6)
KEGG pathway hyd01100
Organism: Hymenobacter sp. DG25B (Prokaryotes > Bacteria > Bacteroidota > Hymenobacter)
Genes are placed on KEGG's reference pathway by orthology. The organism may not use every step.

[Lysine biosynthesis, succinyl-DAP pathway, aspartate => lysine (module M00016, partly present)]
1) L-Aspartate <=> 4-Phospho-L-aspartate. Reaction R00480 (PK28_09015, PK28_12580), as in step 1 of module M00527.
2) 4-Phospho-L-aspartate <=> L-Aspartate 4-semialdehyde. Reaction R02291 (PK28_16035), as in step 2 of module M00527.
3) L-Aspartate 4-semialdehyde <=> (2S,4S)-4-Hydroxy-2,3,4,5-tetrahydrodipicolinate. Reaction R10147 (PK28_09510), as in step 3 of module M00527.
4) (2S,4S)-4-Hydroxy-2,3,4,5-tetrahydrodipicolinate <=> 2,3,4,5-Tetrahydrodipicolinate. Reaction R04198 (PK28_13585), as in step 4 of module M00527. Alternatively: Reaction R04199 (PK28_13585), as in step 4 of module M00527.
5) 2,3,4,5-Tetrahydrodipicolinate <=> N-Succinyl-2-L-amino-6-oxoheptanedioate. Succinyl-CoA + 2,3,4,5-Tetrahydrodipicolinate + H2O <=> CoA + N-Succinyl-2-L-amino-6-oxoheptanedioate (R04365, EC 2.3.1.117). Catalysed by 2,3,4,5-tetrahydropyridine-2,6-dicarboxylate N-succinyltransferase: PK28_09755.
6) N-Succinyl-2-L-amino-6-oxoheptanedioate <=> N-Succinyl-LL-2,6-diaminoheptanedioate. N-Succinyl-LL-2,6-diaminoheptanedioate + 2-Oxoglutarate <=> N-Succinyl-2-L-amino-6-oxoheptanedioate + L-Glutamate (R04475, EC 2.6.1.17). Catalysed by acetylornithine/N-succinyldiaminopimelate aminotransferase: PK28_05290.
7) N-Succinyl-LL-2,6-diaminoheptanedioate <=> LL-2,6-Diaminoheptanedioate. Reaction R02734. No gene is listed for this step.
8) LL-2,6-Diaminoheptanedioate <=> meso-2,6-Diaminoheptanedioate. Reaction R02735 (PK28_15400), as in step 6 of module M00527.
9) meso-2,6-Diaminoheptanedioate <=> L-Lysine. Reaction R00451 (PK28_12585), as in step 7 of module M00527.

[Reductive citrate cycle (Arnon-Buchanan cycle) (module M00173, partly present)]
1) Acetyl-CoA <=> Pyruvate. Reaction R01196 or R10866. No gene is listed for this step.
2) Pyruvate <=> Phosphoenolpyruvate. ATP + Pyruvate + H2O <=> AMP + Phosphoenolpyruvate + Orthophosphate (R00199, EC 2.7.9.2). Catalysed by pyruvate, water dikinase: PK28_06340.
3) Phosphoenolpyruvate <=> Oxaloacetate. Reaction R00345. No gene is listed for this step.
- Alternative to steps 2-3: Pyruvate <=> Oxaloacetate. ATP + Pyruvate + HCO3- <=> ADP + Orthophosphate + Oxaloacetate (R00344, EC 6.4.1.1). Catalysed by pyruvate carboxylase: PK28_08200.
4) Oxaloacetate <=> (S)-Malate. Reaction R00342 (PK28_05915), as in step 10 of module M00009.
5) (S)-Malate <=> Fumarate. Reaction R01082 (fumC), as in step 9 of module M00009.
6) Fumarate <=> Succinate. Reaction R02164 (sdhA, PK28_06970, PK28_06980), as in step 8 of module M00009.
7) Succinate <=> Succinyl-CoA. Reaction R00405 (PK28_05070, sucC), as in step 7 of module M00009.
8) Succinyl-CoA <=> 2-Oxoglutarate. Reaction R01197. No gene is listed for this step.
9) 2-Oxoglutarate <=> Isocitrate. Reaction R00267 (PK28_04925), as in step 3 of module M00009.
10) Isocitrate <=> cis-Aconitate. Reaction R01900 (PK28_07065), as in step 2 of module M00009.
11) cis-Aconitate <=> Citrate. Reaction R01325 (PK28_07065), as in step 2 of module M00009.
12) Citrate <=> (3S)-Citryl-CoA. Reaction R01322. No gene is listed for this step.
13) (3S)-Citryl-CoA <=> Oxaloacetate + Acetyl-CoA. Reaction R00354. No gene is listed for this step.

[Riboflavin biosynthesis, plants and bacteria, GTP => riboflavin/FMN/FAD (module M00125, partly present)]
1) GTP <=> 2,5-Diamino-6-(5-phospho-D-ribosylamino)pyrimidin-4(3H)-one. GTP + 4 H2O <=> Formate + 2,5-Diamino-6-(5-phospho-D-ribosylamino)pyrimidin-4(3H)-one + 2 Orthophosphate (R00425, EC 3.5.4.25). Catalysed by 3,4-dihydroxy 2-butanone 4-phosphate synthase / GTP cyclohydrolase II: PK28_09385.
2) 2,5-Diamino-6-(5-phospho-D-ribosylamino)pyrimidin-4(3H)-one <=> 5-Amino-6-(5'-phosphoribosylamino)uracil. 2,5-Diamino-6-(5-phospho-D-ribosylamino)pyrimidin-4(3H)-one + H2O <=> 5-Amino-6-(5'-phosphoribosylamino)uracil + Ammonia (R03459, EC 3.5.4.26). Catalysed by diaminohydroxyphosphoribosylaminopyrimidine deaminase / 5-amino-6-(5-phosphoribosylamino)uracil reductase: PK28_02485.
3) 5-Amino-6-(5'-phosphoribosylamino)uracil <=> 5-Amino-6-(5'-phospho-D-ribitylamino)uracil. 5-Amino-6-(5'-phospho-D-ribitylamino)uracil + NADP+ <=> 5-Amino-6-(5'-phosphoribosylamino)uracil + NADPH + H+ (R03458, EC 1.1.1.193). Catalysed by diaminohydroxyphosphoribosylaminopyrimidine deaminase / 5-amino-6-(5-phosphoribosylamino)uracil reductase: PK28_02485.
4) 5-Amino-6-(5'-phospho-D-ribitylamino)uracil <=> 5-Amino-6-(1-D-ribitylamino)uracil. Reaction R07280. No gene is listed for this step.
5) New starting compound: D-Ribulose 5-phosphate <=> L-3,4-Dihydroxybutan-2-one 4-phosphate. D-Ribulose 5-phosphate <=> L-3,4-Dihydroxybutan-2-one 4-phosphate + Formate (R07281, EC 4.1.99.12). Catalysed by 3,4-dihydroxy 2-butanone 4-phosphate synthase / GTP cyclohydrolase II: PK28_09385.
6) 5-Amino-6-(1-D-ribitylamino)uracil + L-3,4-Dihydroxybutan-2-one 4-phosphate <=> 6,7-Dimethyl-8-(D-ribityl)lumazine. 5-Amino-6-(1-D-ribitylamino)uracil + L-3,4-Dihydroxybutan-2-one 4-phosphate <=> 6,7-Dimethyl-8-(D-ribityl)lumazine + 2 H2O + Orthophosphate (R04457, EC 2.5.1.78). Catalysed by 6,7-dimethyl-8-ribityllumazine synthase: PK28_01955.
7) 6,7-Dimethyl-8-(D-ribityl)lumazine <=> Riboflavin. 2 6,7-Dimethyl-8-(D-ribityl)lumazine <=> Riboflavin + 5-Amino-6-(1-D-ribitylamino)uracil (R00066, EC 2.5.1.9). Catalysed by riboflavin synthase: PK28_10465.
8) Riboflavin <=> FMN. ATP + Riboflavin <=> ADP + FMN (R00549, EC 2.7.1.26). Catalysed by riboflavin kinase / FMN adenylyltransferase: PK28_13715.
9) FMN <=> FAD. ATP + FMN <=> Diphosphate + FAD (R00161, EC 2.7.7.2). Catalysed by riboflavin kinase / FMN adenylyltransferase: PK28_13715.

[Menaquinone biosynthesis, chorismate (+ polyprenyl-PP) => menaquinol (module M00116, partly present)]
1) Chorismate <=> Isochorismate (R01717, EC 5.4.4.2). Catalysed by isochorismate synthase: PK28_12850.
2) Isochorismate <=> 2-Succinyl-5-enolpyruvyl-6-hydroxy-3-cyclohexene-1-carboxylate. Isochorismate + 2-Oxoglutarate <=> 2-Succinyl-5-enolpyruvyl-6-hydroxy-3-cyclohexene-1-carboxylate + CO2 (R08165, EC 2.2.1.9). Catalysed by 2-succinyl-5-enolpyruvyl-6-hydroxy-3-cyclohexene-1-carboxylate synthase: PK28_12855.
3) 2-Succinyl-5-enolpyruvyl-6-hydroxy-3-cyclohexene-1-carboxylate <=> (1R,6R)-6-Hydroxy-2-succinylcyclohexa-2,4-diene-1-carboxylate. Reaction R08166. No gene is listed for this step.
4) (1R,6R)-6-Hydroxy-2-succinylcyclohexa-2,4-diene-1-carboxylate <=> 2-Succinylbenzoate. 2-Succinylbenzoate + H2O <=> (1R,6R)-6-Hydroxy-2-succinylcyclohexa-2,4-diene-1-carboxylate (R04031, EC 4.2.1.113). Catalysed by o-succinylbenzoate synthase: PK28_12230.
5) 2-Succinylbenzoate <=> 2-Succinylbenzoyl-CoA. ATP + 2-Succinylbenzoate + CoA <=> AMP + Diphosphate + 2-Succinylbenzoyl-CoA (R04030, EC 6.2.1.26). Catalysed by o-succinylbenzoate---CoA ligase: PK28_12875.
6) 2-Succinylbenzoyl-CoA <=> 1,4-Dihydroxy-2-naphthoyl-CoA. 2-Succinylbenzoyl-CoA <=> 1,4-Dihydroxy-2-naphthoyl-CoA + H2O (R07263, EC 4.1.3.36). Catalysed by naphthoate synthase: PK28_12860.
7) 1,4-Dihydroxy-2-naphthoyl-CoA <=> 1,4-Dihydroxy-2-naphthoate. 1,4-Dihydroxy-2-naphthoyl-CoA + H2O <=> 1,4-Dihydroxy-2-naphthoate + CoA (R07262, EC 3.1.2.28). Catalysed by 1,4-dihydroxy-2-naphthoyl-CoA hydrolase: PK28_12845.
8) 1,4-Dihydroxy-2-naphthoate + all-trans-Polyprenyl diphosphate <=> Demethylmenaquinol. all-trans-Polyprenyl diphosphate + 1,4-Dihydroxy-2-naphthoate <=> Demethylmenaquinol + Diphosphate + CO2 (R10757, EC 2.5.1.74). Catalysed by 1,4-dihydroxy-2-naphthoate polyprenyltransferase: PK28_13105.
9) Demethylmenaquinol <=> Menaquinol. Demethylmenaquinol + S-Adenosyl-L-methionine <=> Menaquinol + S-Adenosyl-L-homocysteine (R09736, EC 2.1.1.163). Catalysed by demethylmenaquinone methyltransferase / 2-methoxy-6-polyprenyl-1,4-benzoquinol methylase: PK28_09045.

[C5 isoprenoid biosynthesis, non-mevalonate pathway (module M00096, partly present)]
1) D-Glyceraldehyde 3-phosphate + Pyruvate <=> 1-Deoxy-D-xylulose 5-phosphate. Pyruvate + D-Glyceraldehyde 3-phosphate <=> 1-Deoxy-D-xylulose 5-phosphate + CO2 (R05636, EC 2.2.1.7). Catalysed by 1-deoxy-D-xylulose-5-phosphate synthase: PK28_16070.
2) 1-Deoxy-D-xylulose 5-phosphate <=> 2-C-Methyl-D-erythritol 4-phosphate. 2-C-Methyl-D-erythritol 4-phosphate + NADP+ <=> 1-Deoxy-D-xylulose 5-phosphate + NADPH + H+ (R05688, EC 1.1.1.267). Catalysed by 1-deoxy-D-xylulose-5-phosphate reductoisomerase: PK28_14120.
3) 2-C-Methyl-D-erythritol 4-phosphate <=> 4-(Cytidine 5'-diphospho)-2-C-methyl-D-erythritol. 2-C-Methyl-D-erythritol 4-phosphate + CTP <=> 4-(Cytidine 5'-diphospho)-2-C-methyl-D-erythritol + Diphosphate (R05633, EC 2.7.7.60). Catalysed by 2-C-methyl-D-erythritol 4-phosphate cytidylyltransferase: PK28_02780.
4) 4-(Cytidine 5'-diphospho)-2-C-methyl-D-erythritol <=> 2-Phospho-4-(cytidine 5'-diphospho)-2-C-methyl-D-erythritol. 4-(Cytidine 5'-diphospho)-2-C-methyl-D-erythritol + ATP <=> 2-Phospho-4-(cytidine 5'-diphospho)-2-C-methyl-D-erythritol + ADP (R05634, EC 2.7.1.148). Catalysed by 4-diphosphocytidyl-2-C-methyl-D-erythritol kinase: PK28_05500.
5) 2-Phospho-4-(cytidine 5'-diphospho)-2-C-methyl-D-erythritol <=> 2-C-Methyl-D-erythritol 2,4-cyclodiphosphate. 2-Phospho-4-(cytidine 5'-diphospho)-2-C-methyl-D-erythritol <=> 2-C-Methyl-D-erythritol 2,4-cyclodiphosphate + CMP (R05637, EC 4.6.1.12). Catalysed by 2-C-methyl-D-erythritol 2,4-cyclodiphosphate synthase: PK28_03480.
6) 2-C-Methyl-D-erythritol 2,4-cyclodiphosphate <=> 1-Hydroxy-2-methyl-2-butenyl 4-diphosphate. 2-C-Methyl-D-erythritol 2,4-cyclodiphosphate + 2 Reduced ferredoxin <=> 1-Hydroxy-2-methyl-2-butenyl 4-diphosphate + H2O + 2 Oxidized ferredoxin (R08689, EC 1.17.7.1). Catalysed by (E)-4-hydroxy-3-methylbut-2-enyl-diphosphate synthase: PK28_10675. Alternatively: 1-Hydroxy-2-methyl-2-butenyl 4-diphosphate + H2O + Oxidized flavodoxin <=> 2-C-Methyl-D-erythritol 2,4-cyclodiphosphate + Reduced flavodoxin (R10859, EC 1.17.7.3). Catalysed by (E)-4-hydroxy-3-methylbut-2-enyl-diphosphate synthase: PK28_10675.
7) 1-Hydroxy-2-methyl-2-butenyl 4-diphosphate <=> Isopentenyl diphosphate. 1-Hydroxy-2-methyl-2-butenyl 4-diphosphate + 2 Reduced ferredoxin + 2 H+ <=> Isopentenyl diphosphate + 2 Oxidized ferredoxin + H2O (R05884, EC 1.17.7.4). Catalysed by 4-hydroxy-3-methylbut-2-en-1-yl diphosphate reductase: PK28_05105, PK28_06815.
8) Isopentenyl diphosphate <=> Dimethylallyl diphosphate. Reaction R01123. No gene is listed for this step.

[Heme biosynthesis, bacteria, glutamyl-tRNA => coproporphyrin III => heme (module M00926, partly present)]
1) L-Glutamyl-tRNA(Glu) <=> (S)-4-Amino-5-oxopentanoate. Reaction R04109 (PK28_02415), as in step 2 of module M00121.
2) (S)-4-Amino-5-oxopentanoate <=> 5-Aminolevulinate. Reaction R02272 (PK28_08345), as in step 3 of module M00121.
3) 5-Aminolevulinate <=> Porphobilinogen. Reaction R00036 (PK28_00690), as in step 4 of module M00121.
4) Porphobilinogen <=> Hydroxymethylbilane. Reaction R00084 (PK28_14880), as in step 5 of module M00121.
5) Hydroxymethylbilane <=> Uroporphyrinogen III. Reaction R03165 (PK28_03335), as in step 6 of module M00121.
6) Uroporphyrinogen III <=> Coproporphyrinogen III. Reaction R03197 (hemE), as in step 7 of module M00121.
7) Coproporphyrinogen III <=> Coproporphyrin III. Coproporphyrinogen III + 3 Oxygen <=> Coproporphyrin III + 3 Hydrogen peroxide (R04178, EC 1.3.3.15). Catalysed by protoporphyrinogen/coproporphyrinogen III oxidase: PK28_13140.
8) Coproporphyrin III <=> Fe-coproporphyrin III. Fe-coproporphyrin III + 2 H+ <=> Coproporphyrin III + Fe2+ (R11329, EC 4.99.1.9). Catalysed by protoporphyrin/coproporphyrin ferrochelatase: PK28_03785.
9) Fe-coproporphyrin III <=> Heme. Reaction R11522. No gene is listed for this step.

[Leucine degradation, leucine => acetoacetate + acetyl-CoA (module M00036, partly present)]
1) L-Leucine <=> 4-Methyl-2-oxopentanoate. L-Leucine + 2-Oxoglutarate <=> 4-Methyl-2-oxopentanoate + L-Glutamate (R01090, EC 2.6.1.42). Catalysed by branched-chain amino acid aminotransferase: PK28_10530, PK28_14065.
2) 4-Methyl-2-oxopentanoate + Enzyme N6-(lipoyl)lysine => [Dihydrolipoyllysine-residue (2-methylpropanoyl)transferase] S-(3-methylbutanoyl)dihydrolipoyllysine. 4-Methyl-2-oxopentanoate + Thiamin diphosphate <=> 3-Methyl-1-hydroxybutyl-ThPP + CO2 (R07601, EC 1.2.4.4). Catalysed by 2-oxoisovalerate dehydrogenase E1 component: PK28_10435. Then: 3-Methyl-1-hydroxybutyl-ThPP + Enzyme N6-(lipoyl)lysine <=> [Dihydrolipoyllysine-residue (2-methylpropanoyl)transferase] S-(3-methylbutanoyl)dihydrolipoyllysine + Thiamin diphosphate (R07602, EC 1.2.4.4). Catalysed by 2-oxoisovalerate dehydrogenase E1 component: PK28_10435.
3) [Dihydrolipoyllysine-residue (2-methylpropanoyl)transferase] S-(3-methylbutanoyl)dihydrolipoyllysine <=> 3-Methylbutanoyl-CoA + Enzyme N6-(dihydrolipoyl)lysine. Reaction R04097. No gene is listed for this step.
4) Enzyme N6-(dihydrolipoyl)lysine <=> Enzyme N6-(lipoyl)lysine. Reaction R07618 (PK28_00265), as in step 6 of module M00009.
5) From the product of step 3: 3-Methylbutanoyl-CoA <=> 3-Methylcrotonyl-CoA. Reaction R04095. No gene is listed for this step.
6) 3-Methylcrotonyl-CoA <=> 3-Methylglutaconyl-CoA. ATP + 3-Methylcrotonyl-CoA + HCO3- <=> ADP + Orthophosphate + 3-Methylglutaconyl-CoA (R04138, EC 6.4.1.4). Catalysed by 3-methylcrotonyl-CoA carboxylase beta subunit: PK28_14305.
7) 3-Methylglutaconyl-CoA <=> (S)-3-Hydroxy-3-methylglutaryl-CoA. (S)-3-Hydroxy-3-methylglutaryl-CoA <=> 3-Methylglutaconyl-CoA + H2O (R02085, EC 4.2.1.18). Catalysed by methylglutaconyl-CoA hydratase: PK28_06775.
8) (S)-3-Hydroxy-3-methylglutaryl-CoA <=> Acetoacetate. (S)-3-Hydroxy-3-methylglutaryl-CoA <=> Acetyl-CoA + Acetoacetate (R01360, EC 4.1.3.4). Catalysed by hydroxymethylglutaryl-CoA lyase: PK28_09495.

[NAD biosynthesis, tryptophan => quinolinate => NAD (module M00912, partly present)]
1) L-Tryptophan <=> L-Formylkynurenine. L-Tryptophan + Oxygen <=> L-Formylkynurenine (R00678, EC 1.13.11.11). Catalysed by tryptophan 2,3-dioxygenase: PK28_10375.
2) L-Formylkynurenine <=> L-Kynurenine. Reaction R01959. No gene is listed for this step.
3) L-Kynurenine <=> 3-Hydroxy-L-kynurenine. L-Kynurenine + Oxygen + NADPH + H+ <=> 3-Hydroxy-L-kynurenine + NADP+ + H2O (R01960, EC 1.14.13.9). Catalysed by kynurenine 3-monooxygenase: PK28_02715.
4) 3-Hydroxy-L-kynurenine <=> 3-Hydroxyanthranilate. 3-Hydroxy-L-kynurenine + H2O <=> 3-Hydroxyanthranilate + L-Alanine (R02668, EC 3.7.1.3). Catalysed by kynureninase: PK28_02690.
5) 3-Hydroxyanthranilate <=> 2-Amino-3-carboxymuconate semialdehyde. 3-Hydroxyanthranilate + Oxygen <=> 2-Amino-3-carboxymuconate semialdehyde (R02665, EC 1.13.11.6). Catalysed by 3-hydroxyanthranilate 3,4-dioxygenase: PK28_02675.
6) 2-Amino-3-carboxymuconate semialdehyde <=> Quinolinate. Quinolinate + H2O <=> 2-Amino-3-carboxymuconate semialdehyde (R04293). Non-enzymatic.
7) Quinolinate <=> Nicotinate D-ribonucleotide. Nicotinate D-ribonucleotide + Diphosphate + CO2 <=> Quinolinate + 5-Phospho-alpha-D-ribose 1-diphosphate (R03348, EC 2.4.2.19). Catalysed by nicotinate-nucleotide pyrophosphorylase (carboxylating): PK28_01350.
8) Nicotinate D-ribonucleotide <=> Deamino-NAD+. ATP + Nicotinate D-ribonucleotide <=> Diphosphate + Deamino-NAD+ (R03005, EC 2.7.7.18). Catalysed by nicotinate-nucleotide adenylyltransferase: PK28_15735.
9) Deamino-NAD+ <=> NAD+. ATP + Deamino-NAD+ + L-Glutamine + H2O <=> AMP + Diphosphate + NAD+ + L-Glutamate (R00257, EC 6.3.5.1). Catalysed by NAD+ synthase (glutamine-hydrolysing): PK28_05580.

[Shikimate pathway, phosphoenolpyruvate + erythrose-4P => chorismate (module M00022, partly present)]
1) Phosphoenolpyruvate + D-Erythrose 4-phosphate <=> 2-Dehydro-3-deoxy-D-arabino-heptonate 7-phosphate. Phosphoenolpyruvate + D-Erythrose 4-phosphate + H2O <=> 2-Dehydro-3-deoxy-D-arabino-heptonate 7-phosphate + Orthophosphate (R01826, EC 2.5.1.54). Catalysed by 3-deoxy-7-phosphoheptulonate synthase: PK28_08140.
2) 2-Dehydro-3-deoxy-D-arabino-heptonate 7-phosphate <=> 3-Dehydroquinate. 2-Dehydro-3-deoxy-D-arabino-heptonate 7-phosphate <=> 3-Dehydroquinate + Orthophosphate (R03083, EC 4.2.3.4). Catalysed by 3-dehydroquinate synthase: PK28_06065, aroB (PK28_07615).
3) 3-Dehydroquinate <=> 3-Dehydroshikimate. 3-Dehydroquinate <=> 3-Dehydroshikimate + H2O (R03084, EC 4.2.1.10). Catalysed by 3-dehydroquinate dehydratase II: PK28_09095.
4) 3-Dehydroshikimate <=> Shikimate. Reaction R02413. No gene is listed for this step.
5) Shikimate <=> Shikimate 3-phosphate. ATP + Shikimate <=> ADP + Shikimate 3-phosphate (R02412, EC 2.7.1.71). Catalysed by shikimate kinase: PK28_00530.
6) Shikimate 3-phosphate <=> 5-O-(1-Carboxyvinyl)-3-phosphoshikimate. Phosphoenolpyruvate + Shikimate 3-phosphate <=> Orthophosphate + 5-O-(1-Carboxyvinyl)-3-phosphoshikimate (R03460, EC 2.5.1.19). Catalysed by 3-phosphoshikimate 1-carboxyvinyltransferase: PK28_06070.
7) 5-O-(1-Carboxyvinyl)-3-phosphoshikimate <=> Chorismate. 5-O-(1-Carboxyvinyl)-3-phosphoshikimate <=> Chorismate + Orthophosphate (R01714, EC 4.2.3.5). Catalysed by chorismate synthase: PK28_14965.

[De novo pyrimidine biosynthesis, glutamine (+ PRPP) => UMP (module M00051, partly present)]
1) L-Glutamine <=> Carbamoyl phosphate. 2 ATP + L-Glutamine + HCO3- + H2O <=> 2 ADP + Orthophosphate + L-Glutamate + Carbamoyl phosphate (R00575, EC 6.3.5.5). Catalysed by carbamoyl-phosphate synthase large subunit: PK28_05280, PK28_11910; carbamoyl-phosphate synthase small subunit: PK28_05285, PK28_11905.
2) Carbamoyl phosphate <=> N-Carbamoyl-L-aspartate. Reaction R01397. No gene is listed for this step.
3) N-Carbamoyl-L-aspartate <=> (S)-Dihydroorotate. (S)-Dihydroorotate + H2O <=> N-Carbamoyl-L-aspartate (R01993, EC 3.5.2.3). Catalysed by dihydroorotase: PK28_11890.
4) (S)-Dihydroorotate <=> Orotate. (S)-Dihydroorotate + Quinone <=> Orotate + Hydroquinone (R01868, EC 1.3.5.2). Catalysed by dihydroorotate dehydrogenase: PK28_04065. Alternatively: (S)-Dihydroorotate + NAD+ <=> Orotate + H+ + NADH (R01869, EC 1.3.1.14). Catalysed by dihydroorotate dehydrogenase (NAD+) catalytic subunit: PK28_00085.
5) Orotate + 5-Phospho-alpha-D-ribose 1-diphosphate <=> Orotidine 5'-phosphate. Orotidine 5'-phosphate + Diphosphate <=> Orotate + 5-Phospho-alpha-D-ribose 1-diphosphate (R01870, EC 2.4.2.10). Catalysed by orotate phosphoribosyltransferase: PK28_00075.
6) Orotidine 5'-phosphate <=> UMP. Orotidine 5'-phosphate <=> UMP + CO2 (R00965, EC 4.1.1.23). Catalysed by orotidine-5'-phosphate decarboxylase: PK28_00080.

[Methionine biosynthesis, aspartate => homoserine => methionine (module M00017, partly present)]
1) L-Aspartate <=> 4-Phospho-L-aspartate. Reaction R00480 (PK28_09015, PK28_12580), as in step 1 of module M00527.
2) 4-Phospho-L-aspartate <=> L-Aspartate 4-semialdehyde. Reaction R02291 (PK28_16035), as in step 2 of module M00527.
3) L-Aspartate 4-semialdehyde <=> L-Homoserine. L-Homoserine + NAD+ <=> L-Aspartate 4-semialdehyde + NADH + H+ (R01773, EC 1.1.1.3). Catalysed by homoserine dehydrogenase: PK28_16100. Alternatively: L-Homoserine + NADP+ <=> L-Aspartate 4-semialdehyde + NADPH + H+ (R01775, EC 1.1.1.3). Catalysed by homoserine dehydrogenase: PK28_16100.
4) L-Homoserine <=> O-Succinyl-L-homoserine. Succinyl-CoA + L-Homoserine <=> CoA + O-Succinyl-L-homoserine (R01777, EC 2.3.1.46). Catalysed by homoserine O-acetyltransferase/O-succinyltransferase: PK28_16095.
5) O-Succinyl-L-homoserine <=> L-Cystathionine. Reaction R03260. No gene is listed for this step.
6) From the product of step 3: L-Homoserine <=> O-Phospho-L-homoserine. Reaction R01771. No gene is listed for this step.
7) O-Phospho-L-homoserine <=> L-Cystathionine. Reaction R13363. No gene is listed for this step.
8) L-Cystathionine <=> L-Homocysteine. Reaction R01286. No gene is listed for this step.
9) L-Homocysteine <=> L-Methionine. 5-Methyltetrahydrofolate + L-Homocysteine <=> Tetrahydrofolate + L-Methionine (R00946, EC 2.1.1.13). Catalysed by 5-methyltetrahydrofolate--homocysteine methyltransferase: PK28_00875.

[Pimeloyl-ACP biosynthesis, BioC-BioH pathway, malonyl-ACP => pimeloyl-ACP (module M00572, partly present)]
1) Malonyl-[acyl-carrier protein] <=> Malonyl-[acp] methyl ester. Reaction R09543. No gene is listed for this step.
2) Malonyl-[acp] methyl ester <=> 3-Ketoglutaryl-[acp] methyl ester. Malonyl-[acp] methyl ester + Malonyl-[acyl-carrier protein] <=> 3-Ketoglutaryl-[acp] methyl ester + CO2 + Acyl-carrier protein (R10115, EC 2.3.1.179). Catalysed by 3-oxoacyl-[acyl-carrier-protein] synthase II: PK28_05570, PK28_12535.
3) 3-Ketoglutaryl-[acp] methyl ester <=> 3-Hydroxyglutaryl-[acp] methyl ester. 3-Ketoglutaryl-[acp] methyl ester + NADPH + H+ <=> 3-Hydroxyglutaryl-[acp] methyl ester + NADP+ (R10116, EC 1.1.1.100). Catalysed by 3-oxoacyl-[acyl-carrier protein] reductase: PK28_02670, PK28_06535, PK28_06560, PK28_08195.
4) 3-Hydroxyglutaryl-[acp] methyl ester <=> Enoylglutaryl-[acp] methyl ester. Reaction R10117. No gene is listed for this step.
5) Enoylglutaryl-[acp] methyl ester <=> Glutaryl-[acp] methyl ester. Enoylglutaryl-[acp] methyl ester + NADPH + H+ <=> Glutaryl-[acp] methyl ester + NADP+ (R10118, EC 1.3.1.10). Catalysed by enoyl-[acyl-carrier protein] reductase I: PK28_05960.
6) Glutaryl-[acp] methyl ester <=> 3-Ketopimeloyl-[acp] methyl ester. Glutaryl-[acp] methyl ester + Malonyl-[acyl-carrier protein] <=> 3-Ketopimeloyl-[acp] methyl ester + CO2 + Acyl-carrier protein (R10119, EC 2.3.1.179). Catalysed by 3-oxoacyl-[acyl-carrier-protein] synthase II: PK28_05570, PK28_12535.
7) 3-Ketopimeloyl-[acp] methyl ester <=> 3-Hydroxypimeloyl-[acp] methyl ester. 3-Ketopimeloyl-[acp] methyl ester + NADPH + H+ <=> 3-Hydroxypimeloyl-[acp] methyl ester + NADP+ (R10120, EC 1.1.1.100). Catalysed by 3-oxoacyl-[acyl-carrier protein] reductase: PK28_02670, PK28_06535, PK28_06560, PK28_08195.
8) 3-Hydroxypimeloyl-[acp] methyl ester <=> Enoylpimeloyl-[acp] methyl ester. Reaction R10121. No gene is listed for this step.
9) Enoylpimeloyl-[acp] methyl ester <=> Pimeloyl-[acyl-carrier protein] methyl ester. Enoylpimeloyl-[acp] methyl ester + NADPH + H+ <=> Pimeloyl-[acyl-carrier protein] methyl ester + NADP+ (R10122, EC 1.3.1.10). Catalysed by enoyl-[acyl-carrier protein] reductase I: PK28_05960.
10) Pimeloyl-[acyl-carrier protein] methyl ester <=> Pimeloyl-[acyl-carrier protein]. Reaction R09725. No gene is listed for this step.

[Arginine biosynthesis, glutamate => acetylcitrulline => arginine (module M00845, partly present)]
1) L-Glutamate <=> N-Acetyl-L-glutamate. Reaction R00259. No gene is listed for this step.
2) N-Acetyl-L-glutamate <=> N-Acetyl-L-glutamate 5-phosphate. ATP + N-Acetyl-L-glutamate <=> ADP + N-Acetyl-L-glutamate 5-phosphate (R02649, EC 2.7.2.8). Catalysed by acetylglutamate kinase: PK28_05310.
3) N-Acetyl-L-glutamate 5-phosphate <=> N-Acetyl-L-glutamate 5-semialdehyde. N-Acetyl-L-glutamate 5-semialdehyde + Orthophosphate + NADP+ <=> N-Acetyl-L-glutamate 5-phosphate + NADPH + H+ (R03443, EC 1.2.1.38). Catalysed by N-acetyl-gamma-glutamyl-phosphate reductase: PK28_05295.
4) N-Acetyl-L-glutamate 5-semialdehyde <=> N-Acetylornithine. N-Acetylornithine + 2-Oxoglutarate <=> N-Acetyl-L-glutamate 5-semialdehyde + L-Glutamate (R02283, EC 2.6.1.11). Catalysed by acetylornithine/N-succinyldiaminopimelate aminotransferase: PK28_05290.
5) N-Acetylornithine + Carbamoyl phosphate <=> N-Acetyl-L-citrulline. Reaction R07245. No gene is listed for this step.
6) N-Acetyl-L-citrulline <=> L-Citrulline. N-Acetyl-L-citrulline + H2O <=> Acetate + L-Citrulline (R09107, EC 3.5.1.16). Catalysed by acetylornithine deacetylase: PK28_05315.
7) L-Citrulline + L-Aspartate <=> N-(L-Arginino)succinate. ATP + L-Citrulline + L-Aspartate <=> AMP + Diphosphate + N-(L-Arginino)succinate (R01954, EC 6.3.4.5). Catalysed by argininosuccinate synthase: PK28_05300.
8) N-(L-Arginino)succinate <=> L-Arginine + Fumarate. N-(L-Arginino)succinate <=> Fumarate + L-Arginine (R01086, EC 4.3.2.1). Catalysed by argininosuccinate lyase: PK28_05320.

[Phenylacetate degradation, phenylaxetate => acetyl-CoA/succinyl-CoA (module M00878, partly present)]
1) Phenylacetic acid <=> Phenylacetyl-CoA. Reaction R02539. No gene is listed for this step.
2) Phenylacetyl-CoA <=> 2-(1,2-Epoxy-1,2-dihydrophenyl)acetyl-CoA. Phenylacetyl-CoA + Oxygen + NADPH + H+ <=> 2-(1,2-Epoxy-1,2-dihydrophenyl)acetyl-CoA + H2O + NADP+ (R09838, EC 1.14.13.149). Catalysed by ring-1,2-phenylacetyl-CoA epoxidase subunit PaaA: paaA (PK28_11965); ring-1,2-phenylacetyl-CoA epoxidase subunit PaaB: PK28_11970; ring-1,2-phenylacetyl-CoA epoxidase subunit PaaC: PK28_11975; ring-1,2-phenylacetyl-CoA epoxidase subunit PaaD: PK28_11980; ring-1,2-phenylacetyl-CoA epoxidase subunit PaaE: PK28_12000, PK28_16480.
3) 2-(1,2-Epoxy-1,2-dihydrophenyl)acetyl-CoA <=> 2-Oxepin-2(3H)-ylideneacetyl-CoA (R09837, EC 5.3.3.18). Catalysed by 2-(1,2-epoxy-1,2-dihydrophenyl)acetyl-CoA isomerase: PK28_02775.
4) 2-Oxepin-2(3H)-ylideneacetyl-CoA <=> 3-Oxo-5,6-dehydrosuberyl-CoA semialdehyde. Reaction R09836. No gene is listed for this step.
5) 3-Oxo-5,6-dehydrosuberyl-CoA semialdehyde <=> 3-Oxo-5,6-dehydrosuberyl-CoA. Reaction R09820. No gene is listed for this step.
6) 3-Oxo-5,6-dehydrosuberyl-CoA <=> 5-Carboxy-2-pentenoyl-CoA. 3-Oxo-5,6-dehydrosuberyl-CoA + CoA <=> 5-Carboxy-2-pentenoyl-CoA + Acetyl-CoA (R09839, EC 2.3.1.223). Catalysed by 2-(1,2-epoxy-1,2-dihydrophenyl)acetyl-CoA isomerase: PK28_02775.
7) 5-Carboxy-2-pentenoyl-CoA <=> (3S)-3-Hydroxyadipyl-CoA. 5-Carboxy-2-pentenoyl-CoA + H2O <=> (3S)-3-Hydroxyadipyl-CoA (R06942, EC 4.2.1.17). Catalysed by enoyl-CoA hydratase: PK28_09005.
8) (3S)-3-Hydroxyadipyl-CoA <=> 3-Oxoadipyl-CoA. (3S)-3-Hydroxyadipyl-CoA + NAD+ <=> 3-Oxoadipyl-CoA + NADH + H+ (R06941, EC 1.1.1.157). Catalysed by 3-hydroxybutyryl-CoA dehydrogenase: PK28_00510, PK28_02060, PK28_09765.
9) 3-Oxoadipyl-CoA <=> Succinyl-CoA. Succinyl-CoA + Acetyl-CoA <=> CoA + 3-Oxoadipyl-CoA (R00829, EC 2.3.1.16). Catalysed by acetyl-CoA acyltransferase: PK28_03840.

[PreQ1 biosynthesis, GTP => 7-Aminomethyl-7-deazaguanine (module M00988, partly present)]
1) GTP <=> Formamidopyrimidine nucleoside triphosphate. Reaction R00428 (PK28_14385), as in step 1 of module M00126.
2) Formamidopyrimidine nucleoside triphosphate <=> 2,5-Diaminopyrimidine nucleoside triphosphate. Reaction R05046 (PK28_14385), as in step 2 of module M00126.
3) 2,5-Diaminopyrimidine nucleoside triphosphate <=> 2,5-Diamino-6-(5'-triphosphoryl-3',4'-trihydroxy-2'-oxopentyl)-amino-4-oxopyrimidine. Reaction R05048 (PK28_14385), as in step 3 of module M00126.
4) 2,5-Diamino-6-(5'-triphosphoryl-3',4'-trihydroxy-2'-oxopentyl)-amino-4-oxopyrimidine <=> 7,8-Dihydroneopterin 3'-triphosphate. Reaction R04639 (PK28_14385), as in step 4 of module M00126.
5) 7,8-Dihydroneopterin 3'-triphosphate <=> 6-Carboxy-5,6,7,8-tetrahydropterin. 7,8-Dihydroneopterin 3'-triphosphate + H2O <=> 6-Carboxy-5,6,7,8-tetrahydropterin + Acetaldehyde + Triphosphate (R09959, EC 4.1.2.50). Catalysed by 6-pyruvoyltetrahydropterin/6-carboxytetrahydropterin synthase: PK28_13280, PK28_14380.
6) 6-Carboxy-5,6,7,8-tetrahydropterin <=> 7-Carboxy-7-carbaguanine. 6-Carboxy-5,6,7,8-tetrahydropterin <=> 7-Carboxy-7-carbaguanine + Ammonia (R10002, EC 4.3.99.3). Catalysed by 7-carboxy-7-deazaguanine synthase: PK28_09690.
7) 7-Carboxy-7-carbaguanine <=> 7-Cyano-7-carbaguanine. Reaction R09978. No gene is listed for this step.
8) 7-Cyano-7-carbaguanine <=> 7-Aminomethyl-7-carbaguanine. Reaction R07605. No gene is listed for this step.

[Methylcitrate cycle (module M00982, partly present)]
1) Oxaloacetate + Propanoyl-CoA <=> 2-Methylcitrate. Reaction R00931. No gene is listed for this step.
2) 2-Methylcitrate <=> 2-Methyl-trans-aconitate. Reaction R11263. No gene is listed for this step.
3) 2-Methyl-trans-aconitate <=> (Z)-But-2-ene-1,2,3-tricarboxylate. Reaction R11264. No gene is listed for this step.
4) (Z)-But-2-ene-1,2,3-tricarboxylate <=> (2S,3R)-3-Hydroxybutane-1,2,3-tricarboxylate. (2S,3R)-3-Hydroxybutane-1,2,3-tricarboxylate <=> (Z)-But-2-ene-1,2,3-tricarboxylate + H2O (R04425, EC 4.2.1.99). Catalysed by aconitate hydratase A / 2-methylisocitrate dehydratase: PK28_07065.
5) (2S,3R)-3-Hydroxybutane-1,2,3-tricarboxylate <=> Succinate. (2S,3R)-3-Hydroxybutane-1,2,3-tricarboxylate <=> Pyruvate + Succinate (R00409, EC 4.1.3.30). Catalysed by isocitrate/methylisocitrate lyase: PK28_13965.
6) Succinate <=> Fumarate. Reaction R02164 (sdhA, PK28_06970, PK28_06980), as in step 8 of module M00009.
7) Fumarate <=> (S)-Malate. Reaction R01082 (fumC), as in step 9 of module M00009.
8) (S)-Malate <=> Oxaloacetate. Reaction R00342 (PK28_05915), as in step 10 of module M00009. Alternatively: Reaction R00361 (PK28_12325), as in step 10 of module M00009.

[Pyrimidine deoxyribonucleotide biosynthesis, UDP => dTTP (module M00938, partly present)]
1) UDP <=> dUDP. Reaction R02018 (PK28_01135, PK28_01125), as in step 7 of module M00053.
2) dUDP <=> dUTP. Reaction R02331 (PK28_04420), as in step 8 of module M00053.
3) dUTP <=> dUMP. dUTP + H2O <=> dUMP + Diphosphate (R02100, EC 3.6.1.23). Catalysed by dUTP diphosphatase: PK28_16195.
4) dUMP <=> dTMP. dUMP + 5,10-Methylenetetrahydrofolate <=> Dihydrofolate + dTMP (R02101, EC 2.1.1.45). Catalysed by thymidylate synthase: PK28_10550.
5) dTMP <=> dTDP. Reaction R02094. No gene is listed for this step.
6) dTDP <=> dTTP. ATP + dTDP <=> ADP + dTTP (R02093, EC 2.7.4.6). Catalysed by nucleoside-diphosphate kinase: PK28_04420.

[Tyrosine degradation, tyrosine => homogentisate (module M00044, partly present)]
1) L-Tyrosine <=> 3-(4-Hydroxyphenyl)pyruvate. L-Tyrosine + 2-Oxoglutarate <=> 3-(4-Hydroxyphenyl)pyruvate + L-Glutamate (R00734, EC 2.6.1.1, 2.6.1.9). Catalysed by aspartate aminotransferase: PK28_04885, PK28_06475, PK28_09250, PK28_12245; histidinol-phosphate aminotransferase: PK28_10125.
2) 3-(4-Hydroxyphenyl)pyruvate <=> Homogentisate. 3-(4-Hydroxyphenyl)pyruvate + Oxygen <=> Homogentisate + CO2 (R02521, EC 1.13.11.27). Catalysed by 4-hydroxyphenylpyruvate dioxygenase: PK28_12190.
3) Homogentisate <=> 4-Maleylacetoacetate. Homogentisate + Oxygen <=> 4-Maleylacetoacetate (R02519, EC 1.13.11.5). Catalysed by homogentisate 1,2-dioxygenase: PK28_00785.
4) 4-Maleylacetoacetate <=> 4-Fumarylacetoacetate. Reaction R03181. No gene is listed for this step.
5) 4-Fumarylacetoacetate <=> Acetoacetate + Fumarate. Acetoacetate + Fumarate <=> 4-Fumarylacetoacetate + H2O (R01364, EC 3.7.1.2). Catalysed by fumarylacetoacetase: PK28_09340.

[Pantothenate biosynthesis, valine/L-aspartate => pantothenate (module M00119, partly present)]
1) L-Valine <=> 3-Methyl-2-oxobutanoic acid. L-Valine + 2-Oxoglutarate <=> 3-Methyl-2-oxobutanoic acid + L-Glutamate (R01214, EC 2.6.1.42). Catalysed by branched-chain amino acid aminotransferase: PK28_10530, PK28_14065.
2) 3-Methyl-2-oxobutanoic acid <=> 2-Dehydropantoate. 5,10-Methylenetetrahydrofolate + 3-Methyl-2-oxobutanoic acid + H2O <=> Tetrahydrofolate + 2-Dehydropantoate (R01226, EC 2.1.2.11). Catalysed by 3-methyl-2-oxobutanoate hydroxymethyltransferase: PK28_14325.
3) 2-Dehydropantoate <=> (R)-Pantoate. Reaction R02472. No gene is listed for this step.
4) New starting compound: L-Aspartate <=> beta-Alanine. L-Aspartate <=> beta-Alanine + CO2 (R00489, EC 4.1.1.11). Catalysed by aspartate 1-decarboxylase: PK28_02085.
